One subsystem of Model Exported from COBRA Toolbox (hongzhonglu/yeast_GEM_multi_omics_analysis), a genome-scale metabolic model of Saccharomyces cerevisiae S288C: 52 reactions and 1 gene.

1. 1-phosphatidyl-1D-myo-inositol (1-16:0, 2-16:1) transport, ER membrane-cell envelope
   1-phosphatidyl-1D-myo-inositol (1-16:0, 2-16:1) (s_3118) ⇌ 1-phosphatidyl-1D-myo-inositol (1-16:0, 2-16:1) (s_3323)  (cytoplasm)

2. 1-phosphatidyl-1D-myo-inositol (1-16:1, 2-16:1) transport, ER membrane-cell envelope
   1-phosphatidyl-1D-myo-inositol (1-16:1, 2-16:1) (s_3119) ⇌ 1-phosphatidyl-1D-myo-inositol (1-16:1, 2-16:1) (s_3326)  (cytoplasm)

3. 1-phosphatidyl-1D-myo-inositol (1-18:0, 2-16:1) transport, ER membrane-cell envelope
   1-phosphatidyl-1D-myo-inositol (1-18:0, 2-16:1) (s_3120) ⇌ 1-phosphatidyl-1D-myo-inositol (1-18:0, 2-16:1) (s_3328)  (cytoplasm)

4. 1-phosphatidyl-1D-myo-inositol (1-18:1, 2-16:1) transport, ER membrane-cell envelope
   1-phosphatidyl-1D-myo-inositol (1-18:1, 2-16:1) (s_3121) ⇌ 1-phosphatidyl-1D-myo-inositol (1-18:1, 2-16:1) (s_3330)  (cytoplasm)

5. 1-phosphatidyl-1D-myo-inositol (1-16:0, 2-18:1) transport, ER membrane-cell envelope
   1-phosphatidyl-1D-myo-inositol (1-16:0, 2-18:1) (s_3122) ⇌ 1-phosphatidyl-1D-myo-inositol (1-16:0, 2-18:1) (s_3332)  (cytoplasm)

6. 1-phosphatidyl-1D-myo-inositol (1-16:1, 2-18:1) transport, ER membrane-cell envelope
   1-phosphatidyl-1D-myo-inositol (1-16:1, 2-18:1) (s_3123) ⇌ 1-phosphatidyl-1D-myo-inositol (1-16:1, 2-18:1) (s_3334)  (cytoplasm)

7. 1-phosphatidyl-1D-myo-inositol (1-18:0, 2-18:1) transport, ER membrane-cell envelope
   1-phosphatidyl-1D-myo-inositol (1-18:0, 2-18:1) (s_3124) ⇌ 1-phosphatidyl-1D-myo-inositol (1-18:0, 2-18:1) (s_3336)  (cytoplasm)

8. 1-phosphatidyl-1D-myo-inositol (1-18:1, 2-18:1) transport, ER membrane-cell envelope
   1-phosphatidyl-1D-myo-inositol (1-18:1, 2-18:1) (s_3125) ⇌ 1-phosphatidyl-1D-myo-inositol (1-18:1, 2-18:1) (s_3338)  (cytoplasm)

9. phosphatidylcholine (1-16:0, 2-16:1) transport, ER membrane-cell envelope
   phosphatidylcholine (1-16:0, 2-16:1) (s_3207) ⇌ phosphatidylcholine (1-16:0, 2-16:1) (s_3448)  (cytoplasm)

10. phosphatidylcholine (1-16:1, 2-16:1) transport, ER membrane-cell envelope
   phosphatidylcholine (1-16:1, 2-16:1) (s_3208) ⇌ phosphatidylcholine (1-16:1, 2-16:1) (s_3452)  (cytoplasm)

11. phosphatidylcholine (1-18:0, 2-16:1) transport, ER membrane-cell envelope
   phosphatidylcholine (1-18:0, 2-16:1) (s_3209) ⇌ phosphatidylcholine (1-18:0, 2-16:1) (s_3454)  (cytoplasm)

12. phosphatidylcholine (1-18:1, 2-16:1) transport, ER membrane-cell envelope
   phosphatidylcholine (1-18:1, 2-16:1) (s_3210) ⇌ phosphatidylcholine (1-18:1, 2-16:1) (s_3456)  (cytoplasm)

13. phosphatidylcholine (1-16:0, 2-18:1) transport, ER membrane-cell envelope
   phosphatidylcholine (1-16:0, 2-18:1) (s_3211) ⇌ phosphatidylcholine (1-16:0, 2-18:1) (s_3458)  (cytoplasm)

14. phosphatidylcholine (1-16:1, 2-18:1) transport, ER membrane-cell envelope
   phosphatidylcholine (1-16:1, 2-18:1) (s_3212) ⇌ phosphatidylcholine (1-16:1, 2-18:1) (s_3460)  (cytoplasm)

15. phosphatidylcholine (1-18:0, 2-18:1) transport, ER membrane-cell envelope
   phosphatidylcholine (1-18:0, 2-18:1) (s_3213) ⇌ phosphatidylcholine (1-18:0, 2-18:1) (s_3461)  (cytoplasm)

16. phosphatidylcholine (1-18:1, 2-18:1) transport, ER membrane-cell envelope
   phosphatidylcholine (1-18:1, 2-18:1) (s_3214) ⇌ phosphatidylcholine (1-18:1, 2-18:1) (s_3462)  (cytoplasm)

17. phosphatidyl-L-serine (1-16:0, 2-16:1) transport, ER membrane-cell envelope
   phosphatidyl-L-serine (1-16:0, 2-16:1) (s_3109) ⇌ phosphatidyl-L-serine (1-16:0, 2-16:1) (s_3478)  (cytoplasm)
   Genes: NEO1 [YIL048W]

18. phosphatidyl-L-serine (1-16:1, 2-16:1) transport, ER membrane-cell envelope
   phosphatidyl-L-serine (1-16:1, 2-16:1) (s_3110) ⇌ phosphatidyl-L-serine (1-16:1, 2-16:1) (s_3480)  (cytoplasm)
   Genes: NEO1 [YIL048W]

19. phosphatidyl-L-serine (1-18:0, 2-16:1) transport, ER membrane-cell envelope
   phosphatidyl-L-serine (1-18:0, 2-16:1) (s_3111) ⇌ phosphatidyl-L-serine (1-18:0, 2-16:1) (s_3482)  (cytoplasm)
   Genes: NEO1 [YIL048W]

20. phosphatidyl-L-serine (1-18:1, 2-16:1) transport, ER membrane-cell envelope
   phosphatidyl-L-serine (1-18:1, 2-16:1) (s_3112) ⇌ phosphatidyl-L-serine (1-18:1, 2-16:1) (s_3484)  (cytoplasm)
   Genes: NEO1 [YIL048W]

21. phosphatidyl-L-serine (1-16:0, 2-18:1) transport, ER membrane-cell envelope
   phosphatidyl-L-serine (1-16:0, 2-18:1) (s_3113) ⇌ phosphatidyl-L-serine (1-16:0, 2-18:1) (s_3486)  (cytoplasm)
   Genes: NEO1 [YIL048W]

22. phosphatidyl-L-serine (1-16:1, 2-18:1) transport, ER membrane-cell envelope
   phosphatidyl-L-serine (1-16:1, 2-18:1) (s_3114) ⇌ phosphatidyl-L-serine (1-16:1, 2-18:1) (s_3487)  (cytoplasm)
   Genes: NEO1 [YIL048W]

23. phosphatidyl-L-serine (1-18:0, 2-18:1) transport, ER membrane-cell envelope
   phosphatidyl-L-serine (1-18:0, 2-18:1) (s_3115) ⇌ phosphatidyl-L-serine (1-18:0, 2-18:1) (s_3488)  (cytoplasm)
   Genes: NEO1 [YIL048W]

24. phosphatidyl-L-serine (1-18:1, 2-18:1) transport, ER membrane-cell envelope
   phosphatidyl-L-serine (1-18:1, 2-18:1) (s_3116) ⇌ phosphatidyl-L-serine (1-18:1, 2-18:1) (s_3489)  (cytoplasm)
   Genes: NEO1 [YIL048W]

25. lignoceric acid transport, cell envelope-ER membrane
   lignoceric acid (s_2864) ⇌ lignoceric acid (s_2869)  (cytoplasm)

26. cerotic acid transport, cell envelope-ER membrane
   cerotic acid (s_2866) ⇌ cerotic acid (s_2870)  (cytoplasm)

27. phosphatidate (1-16:0, 2-16:1) transport, cell envelope-ER membrane
   phosphatidate (1-16:0, 2-16:1) (s_3527) ⇌ phosphatidate (1-16:0, 2-16:1) (s_2954)  (cytoplasm)

28. phosphatidate (1-16:1, 2-16:1) transport, cell envelope-ER membrane
   phosphatidate (1-16:1, 2-16:1) (s_3528) ⇌ phosphatidate (1-16:1, 2-16:1) (s_2956)  (cytoplasm)

29. phosphatidate (1-18:0, 2-16:1) transport, cell envelope-ER membrane
   phosphatidate (1-18:0, 2-16:1) (s_3529) ⇌ phosphatidate (1-18:0, 2-16:1) (s_2958)  (cytoplasm)

30. phosphatidate (1-18:1, 2-16:1) transport, cell envelope-ER membrane
   phosphatidate (1-18:1, 2-16:1) (s_3530) ⇌ phosphatidate (1-18:1, 2-16:1) (s_2960)  (cytoplasm)

31. phosphatidate (1-16:0, 2-18:1) transport, cell envelope-ER membrane
   phosphatidate (1-16:0, 2-18:1) (s_3531) ⇌ phosphatidate (1-16:0, 2-18:1) (s_2955)  (cytoplasm)

32. phosphatidate (1-16:1, 2-18:1) transport, cell envelope-ER membrane
   phosphatidate (1-16:1, 2-18:1) (s_3532) ⇌ phosphatidate (1-16:1, 2-18:1) (s_2957)  (cytoplasm)

33. phosphatidate (1-18:0, 2-18:1) transport, cell envelope-ER membrane
   phosphatidate (1-18:0, 2-18:1) (s_3533) ⇌ phosphatidate (1-18:0, 2-18:1) (s_2959)  (cytoplasm)

34. phosphatidate (1-18:1, 2-18:1) transport, cell envelope-ER membrane
   phosphatidate (1-18:1, 2-18:1) (s_3534) ⇌ phosphatidate (1-18:1, 2-18:1) (s_2961)  (cytoplasm)

35. 1-phosphatidyl-1D-myo-inositol 4-phosphate (1-16:0, 2-16:1) transport, cell envelope-ER membrane
   1-phosphatidyl-1D-myo-inositol 4-phosphate (1-16:0, 2-16:1) (s_3325) ⇌ 1-phosphatidyl-1D-myo-inositol 4-phosphate (1-16:0, 2-16:1) (s_3584)  (cytoplasm)

36. 1-phosphatidyl-1D-myo-inositol 4-phosphate (1-16:1, 2-16:1) transport, cell envelope-ER membrane
   1-phosphatidyl-1D-myo-inositol 4-phosphate (1-16:1, 2-16:1) (s_3327) ⇌ 1-phosphatidyl-1D-myo-inositol 4-phosphate (1-16:1, 2-16:1) (s_3585)  (cytoplasm)

37. 1-phosphatidyl-1D-myo-inositol 4-phosphate (1-18:0, 2-16:1) transport, cell envelope-ER membrane
   1-phosphatidyl-1D-myo-inositol 4-phosphate (1-18:0, 2-16:1) (s_3329) ⇌ 1-phosphatidyl-1D-myo-inositol 4-phosphate (1-18:0, 2-16:1) (s_3586)  (cytoplasm)

38. 1-phosphatidyl-1D-myo-inositol 4-phosphate (1-18:1, 2-16:1) transport, cell envelope-ER membrane
   1-phosphatidyl-1D-myo-inositol 4-phosphate (1-18:1, 2-16:1) (s_3331) ⇌ 1-phosphatidyl-1D-myo-inositol 4-phosphate (1-18:1, 2-16:1) (s_3587)  (cytoplasm)

39. 1-phosphatidyl-1D-myo-inositol 4-phosphate (1-16:0, 2-18:1) transport, cell envelope-ER membrane
   1-phosphatidyl-1D-myo-inositol 4-phosphate (1-16:0, 2-18:1) (s_3333) ⇌ 1-phosphatidyl-1D-myo-inositol 4-phosphate (1-16:0, 2-18:1) (s_3588)  (cytoplasm)

40. 1-phosphatidyl-1D-myo-inositol 4-phosphate (1-16:1, 2-18:1) transport, cell envelope-ER membrane
   1-phosphatidyl-1D-myo-inositol 4-phosphate (1-16:1, 2-18:1) (s_3335) ⇌ 1-phosphatidyl-1D-myo-inositol 4-phosphate (1-16:1, 2-18:1) (s_3589)  (cytoplasm)

41. 1-phosphatidyl-1D-myo-inositol 4-phosphate (1-18:0, 2-18:1) transport, cell envelope-ER membrane
   1-phosphatidyl-1D-myo-inositol 4-phosphate (1-18:0, 2-18:1) (s_3337) ⇌ 1-phosphatidyl-1D-myo-inositol 4-phosphate (1-18:0, 2-18:1) (s_3590)  (cytoplasm)

42. 1-phosphatidyl-1D-myo-inositol 4-phosphate (1-18:1, 2-18:1) transport, cell envelope-ER membrane
   1-phosphatidyl-1D-myo-inositol 4-phosphate (1-18:1, 2-18:1) (s_3339) ⇌ 1-phosphatidyl-1D-myo-inositol 4-phosphate (1-18:1, 2-18:1) (s_3591)  (cytoplasm)

43. 1-phosphatidyl-1D-myo-inositol 4,5-bisphosphate (1-16:0, 2-16:1) transport, cell envelope-ER membrane
   1-phosphatidyl-1D-myo-inositol 4,5-bisphosphate (1-16:0, 2-16:1) (s_3408) ⇌ 1-phosphatidyl-1D-myo-inositol 4,5-bisphosphate (1-16:0, 2-16:1) (s_3608)  (cytoplasm)

44. 1-phosphatidyl-1D-myo-inositol 4,5-bisphosphate (1-16:1, 2-16:1) transport, cell envelope-ER membrane
   1-phosphatidyl-1D-myo-inositol 4,5-bisphosphate (1-16:1, 2-16:1) (s_3409) ⇌ 1-phosphatidyl-1D-myo-inositol 4,5-bisphosphate (1-16:1, 2-16:1) (s_3609)  (cytoplasm)

45. 1-phosphatidyl-1D-myo-inositol 4,5-bisphosphate (1-18:0, 2-16:1) transport, cell envelope-ER membrane
   1-phosphatidyl-1D-myo-inositol 4,5-bisphosphate (1-18:0, 2-16:1) (s_3410) ⇌ 1-phosphatidyl-1D-myo-inositol 4,5-bisphosphate (1-18:0, 2-16:1) (s_3610)  (cytoplasm)

46. 1-phosphatidyl-1D-myo-inositol 4,5-bisphosphate (1-18:1, 2-16:1) transport, cell envelope-ER membrane
   1-phosphatidyl-1D-myo-inositol 4,5-bisphosphate (1-18:1, 2-16:1) (s_3411) ⇌ 1-phosphatidyl-1D-myo-inositol 4,5-bisphosphate (1-18:1, 2-16:1) (s_3611)  (cytoplasm)

47. 1-phosphatidyl-1D-myo-inositol 4,5-bisphosphate (1-16:0, 2-18:1) transport, cell envelope-ER membrane
   1-phosphatidyl-1D-myo-inositol 4,5-bisphosphate (1-16:0, 2-18:1) (s_3412) ⇌ 1-phosphatidyl-1D-myo-inositol 4,5-bisphosphate (1-16:0, 2-18:1) (s_3612)  (cytoplasm)

48. 1-phosphatidyl-1D-myo-inositol 4,5-bisphosphate (1-16:1, 2-18:1) transport, cell envelope-ER membrane
   1-phosphatidyl-1D-myo-inositol 4,5-bisphosphate (1-16:1, 2-18:1) (s_3413) ⇌ 1-phosphatidyl-1D-myo-inositol 4,5-bisphosphate (1-16:1, 2-18:1) (s_3613)  (cytoplasm)

49. 1-phosphatidyl-1D-myo-inositol 4,5-bisphosphate (1-18:0, 2-18:1) transport, cell envelope-ER membrane
   1-phosphatidyl-1D-myo-inositol 4,5-bisphosphate (1-18:0, 2-18:1) (s_3414) ⇌ 1-phosphatidyl-1D-myo-inositol 4,5-bisphosphate (1-18:0, 2-18:1) (s_3614)  (cytoplasm)

50. 1-phosphatidyl-1D-myo-inositol 4,5-bisphosphate (1-18:1, 2-18:1) transport, cell envelope-ER membrane
   1-phosphatidyl-1D-myo-inositol 4,5-bisphosphate (1-18:1, 2-18:1) (s_3415) ⇌ 1-phosphatidyl-1D-myo-inositol 4,5-bisphosphate (1-18:1, 2-18:1) (s_3615)  (cytoplasm)

51. zymosteryl palmitoleate transport, ER membrane-cell envelope
   zymosteryl palmitoleate (s_3446) ⇌ zymosteryl palmitoleate (s_3669)  (cytoplasm)

52. zymosteryl oleate transport, ER membrane-cell envelope
   zymosteryl oleate (s_3445) ⇌ zymosteryl oleate (s_3670)  (cytoplasm)

Subsystem: Transport [ce, erm]